RNA degradation - Actinoalloteichus sp. AHMU CJ021
KEGG pathway acta03018
Organism: Actinoalloteichus sp. AHMU CJ021 (Prokaryotes > Bacteria > Actinomycetota > Actinoalloteichus)
The steps and any description are KEGG's general ones. This genome's genes are matched to them by orthology.
Only part of this genome's gene assignments is listed here.
Class: Genetic Information Processing > Folding, sorting and degradation

The correct processing, quality control and turnover of cellular RNA molecules are critical to many aspects in the expression of genetic information. In eukaryotes, two major pathways of mRNA decay exist and both pathways are initiated by poly(A) shortening of the mRNA. In the 5' to 3' pathway, this is followed by decapping which then permits the 5' to 3' exonucleolytic degradation of transcripts. In the 3' to 5' pathway, the exosome, a large multisubunit complex, plays a key role. The exosome exists in archaeal cells, too. In bacteria, endoribonuclease E, a key enzyme involved in RNA decay and processing, organizes a protein complex called degradosome. RNase E or R interacts with the phosphate-dependent exoribonuclease polynucleotide phosphorylase, DEAD-box helicases, and additional factors in the RNA-degrading complex.

Genes:
C1701_19820: polyribonucleotide nucleotidyltransferase [K00962; EC 2.7.7.8]
C1701_18660: recombinase RecQ [K03654; EC 5.6.2.4]
groL (C1701_09005): chaperonin GroEL [K04077; EC 5.6.1.7]
groL (C1701_13645): chaperonin GroEL [K04077; EC 5.6.1.7]
